AGORA2 Bacillus cereus BDRD ST196: Plant polysaccharide degradation
Organism: Bacillus cereus BDRD ST196
5 reactions and 4 genes.

1. UDP-apiose:apigenin 7-O-beta-D-glucoside 2-O-beta-D-apiofuranosyltransferase
   Apigenin 7-O-beta-D-glucoside + UDP-apiose <=> Apigenin 7-O-[beta-D-apiosyl-(1->2)-beta-D-glucoside] + H+ + UDP  (cytosol)
   Genes: BCERE0014_RS20285

2. Beta-2-1 fructan degradation, extracellular, EC 3.2.1.65
   2 H2O + Kestose (2 fru, 1 glc inulin-type fructo-oligosaccharide) => 2 D-Fructose + D-glucose  (extracellular space)

3. Beta-2-1 fructan degradation, extracellular, EC 3.2.1.65
   4 H2O + Kestopentaose (4 fru, 1 glc inulin-type fructo-oligosaccharide) => 4 D-Fructose + D-glucose  (extracellular space)

4. Beta-2-1 fructan degradation, extracellular, EC 3.2.1.65
   3 H2O + Kestotetraose (3 fru, 1 glc inulin-type fructo-oligosaccharide) => 3 D-Fructose + D-glucose  (extracellular space)

5. sucrose hydrolyzing enzyme, EC 3.2.1.26
   H2O + Sucrose => D-Fructose + D-glucose  (cytosol)
   Genes: BCERE0014_RS18065 or WP_033709399.1 or WP_033708749.1